Cecum.out.p_ctg.gfa.seq.fa.len.linear.fa.bin.852 (ParkinsonLab/ChickenGIT_modeling): (5Z)-dodecenoate biosynthesis II
Organism: an organism or community that the file does not name
37 reactions and 2 genes.

1. Butyryl-[acyl-carrier protein]:malonyl-CoA C-acyltransferase(decarboxylating, oxoacyl- and enoyl-reducing) (rxn05322_c0), EC 2.3.1.85, 2.3.1.86
   H+ + NADH + But-2-enoyl-[acyl-carrier protein] → NAD + Butyryl-ACP  (cytosol)
   Genes: sequence_4_156228_157802

2. butyryl-[acyl-carrier protein]:malonyl-[acyl-carrier-protein] C-acyltransferase (decarboxylating) (rxn05346_c0), EC 2.3.1.179, 2.3.1.41
   H+ + Butyryl-ACP + Malonyl-acyl-carrierprotein- → CO2 + 3-Oxohexanoyl-[acp] + ACP  (cytosol)
   Genes: sequence_4_154916_156139 or sequence_4_156228_157802

3. (3R)-3-Hydroxyhexanoyl-[acyl-carrier-protein]:NADP+ oxidoreductase (rxn05337_c0), EC 2.3.1.85, 2.3.1.86
   NADP + D-3-Hydroxyhexanoyl-[acp] ⇌ H+ + NADPH + 3-Oxohexanoyl-[acp]  (cytosol)
   Genes: sequence_4_156228_157802

4. Dodecanoyl-[acyl-carrier protein]:malonyl-CoA C-acyltransferase(decarboxylating, oxoacyl- and enoyl-reducing) (rxn05324_c0), EC 2.3.1.85, 2.3.1.86
   H+ + NADH + (2E)-Dodecenoyl-[acp] → NAD + Dodecanoyl-ACP  (cytosol)
   Genes: sequence_4_156228_157802

5. dodecanoyl-[acyl-carrier-protein]:malonyl-[acyl-carrier-protein] C-acyltransferase (decarboxylating) (rxn05345_c0), EC 2.3.1.179, 2.3.1.41
   H+ + Dodecanoyl-ACP + Malonyl-acyl-carrierprotein- → CO2 + 3-oxotetradecanoyl-acp + ACP  (cytosol)
   Genes: sequence_4_154916_156139 or sequence_4_156228_157802

6. (3R)-3-Hydroxytetradecanoyl-[acyl-carrier-protein]:NADP+ oxidoreductase (rxn05342_c0), EC 2.3.1.85, 2.3.1.86
   NADP + HMA ⇌ H+ + NADPH + 3-oxotetradecanoyl-acp  (cytosol)
   Genes: sequence_4_156228_157802

7. (3R)-3-Hydroxybutanoyl-[acyl-carrier-protein] hydro-lyase (rxn05330_c0), EC 2.3.1.85, 2.3.1.86
   D-3-Hydroxyhexanoyl-[acp] ⇌ H2O + (2E)-Hexenoyl-[acp]  (cytosol)
   Genes: sequence_4_156228_157802

8. Hexanoyl-[acyl-carrier protein]:malonyl-CoA C-acyltransferase(decarboxylating, oxoacyl- and enoyl-reducing) (rxn05326_c0), EC 2.3.1.85, 2.3.1.86
   H+ + NADH + (2E)-Hexenoyl-[acp] → NAD + Hexanoyl-ACP  (cytosol)
   Genes: sequence_4_156228_157802

9. hexanoyl-[acyl-carrier protein]:malonyl-[acyl-carrier-protein] C-acyltransferase (decarboxylating) (rxn05350_c0), EC 2.3.1.179, 2.3.1.41
   H+ + Hexanoyl-ACP + Malonyl-acyl-carrierprotein- → CO2 + 3-oxooctanoyl-acp + ACP  (cytosol)
   Genes: sequence_4_154916_156139 or sequence_4_156228_157802

10. (3R)-3-Hydroxyoctanoyl-[acyl-carrier-protein]:NADP+ oxidoreductase (rxn05341_c0), EC 2.3.1.85, 2.3.1.86
   NADP + (R)-3-Hydroxyoctanoyl-[acyl-carrier protein] ⇌ H+ + NADPH + 3-oxooctanoyl-acp  (cytosol)
   Genes: sequence_4_156228_157802

11. (3R)-3-Hydroxypalmitoyl-[acyl-carrier-protein] hydro-lyase (rxn05332_c0), EC 2.3.1.85, 2.3.1.86
   R-3-hydroxypalmitoyl-acyl-carrierprotein- ⇌ H2O + (2E)-Hexadecenoyl-[acp]  (cytosol)
   Genes: sequence_4_156228_157802

12. Hexadecanoyl-[acyl-carrier protein]:malonyl-CoA C-acyltransferase(decarboxylating, oxoacyl- and enoyl-reducing) (rxn05328_c0), EC 2.3.1.85, 2.3.1.86
   H+ + NADH + (2E)-Hexadecenoyl-[acp] → NAD + hexadecanoyl-acp  (cytosol)
   Genes: sequence_4_156228_157802

13. (3R)-3-Hydroxybutanoyl-[acyl-carrier-protein] hydro-lyase (rxn05334_c0), EC 2.3.1.85, 2.3.1.86
   (R)-3-Hydroxyoctanoyl-[acyl-carrier protein] → H2O + (2E)-Octenoyl-[acp]  (cytosol)
   Genes: sequence_4_156228_157802

14. Octanoyl-[acyl-carrier protein]:malonyl-CoA C-acyltransferase(decarboxylating, oxoacyl- and enoyl-reducing) (rxn05325_c0), EC 2.3.1.85, 2.3.1.86
   H+ + NADH + (2E)-Octenoyl-[acp] → NAD + Octanoyl-ACP  (cytosol)
   Genes: sequence_4_156228_157802

15. Octanoyl-[acyl-carrier protein]:malonyl-[acyl-carrier-protein] C-acyltransferase (decarboxylating) (rxn05343_c0), EC 2.3.1.179, 2.3.1.41
   H+ + Octanoyl-ACP + Malonyl-acyl-carrierprotein- → CO2 + 3-oxodecanoyl-acp + ACP  (cytosol)
   Genes: sequence_4_154916_156139 or sequence_4_156228_157802

16. (3R)-3-Hydroxydecanoyl-[acyl-carrier-protein]:NADP+ oxidoreductase (rxn05338_c0), EC 2.3.1.85, 2.3.1.86
   H+ + NADPH + 3-oxodecanoyl-acp → NADP + (R)-3-Hydroxydecanoyl-[acyl-carrier protein]  (cytosol)
   Genes: sequence_4_156228_157802

17. (3R)-3-Hydroxybutanoyl-[acyl-carrier-protein] hydro-lyase (rxn05333_c0), EC 2.3.1.85, 2.3.1.86
   (R)-3-Hydroxydecanoyl-[acyl-carrier protein] ⇌ H2O + (2E)-Decenoyl-[acp]  (cytosol)
   Genes: sequence_4_156228_157802

18. Decanoyl-[acyl-carrier protein]:malonyl-CoA C-acyltransferase(decarboxylating, oxoacyl- and enoyl-reducing) (rxn05327_c0), EC 2.3.1.85, 2.3.1.86
   H+ + NADH + (2E)-Decenoyl-[acp] → NAD + Decanoyl-ACP  (cytosol)
   Genes: sequence_4_156228_157802

19. Decanoyl-[acyl-carrier protein]:malonyl-[acyl-carrier-protein] C-acyltransferase (decarboxylating) (rxn05348_c0), EC 2.3.1.179, 2.3.1.41
   H+ + Decanoyl-ACP + Malonyl-acyl-carrierprotein- → CO2 + 3-oxododecanoyl-acp + ACP  (cytosol)
   Genes: sequence_4_154916_156139 or sequence_4_156228_157802

20. (3R)-3-Hydroxydodecanoyl-[acyl-carrier-protein]:NADP+ oxidoreductase (rxn05340_c0), EC 2.3.1.85, 2.3.1.86
   NADP + D-3-Hydroxydodecanoyl-[acp] ⇌ H+ + NADPH + 3-oxododecanoyl-acp  (cytosol)
   Genes: sequence_4_156228_157802

21. (3R)-3-Hydroxypalmitoyl-[acyl-carrier-protein] hydro-lyase (rxn05335_c0), EC 2.3.1.85, 2.3.1.86
   HMA ⇌ H2O + (2E)-Tetradecenoyl-[acp]  (cytosol)
   Genes: sequence_4_156228_157802

22. Tetradecanoyl-[acyl-carrier protein]:malonyl-CoA C-acyltransferase(decarboxylating, oxoacyl- and enoyl-reducing) (rxn05323_c0), EC 2.3.1.85, 2.3.1.86
   H+ + NADH + (2E)-Tetradecenoyl-[acp] → NAD + Myristoyl-ACP  (cytosol)
   Genes: sequence_4_156228_157802

23. Tetradecanoyl-[acyl-carrier protein]:malonyl-[acyl-carrier-protein] C-acyltransferase (decarboxylating) (rxn05344_c0), EC 2.3.1.179, 2.3.1.41
   H+ + Myristoyl-ACP + Malonyl-acyl-carrierprotein- → CO2 + 3-oxohexadecanoyl-acp + ACP  (cytosol)
   Genes: sequence_4_154916_156139 or sequence_4_156228_157802

24. (3R)-3-Hydroxypalmitoyl-[acyl-carrier-protein]:NADP+ oxidoreductase (rxn05336_c0), EC 2.3.1.85, 2.3.1.86
   NADP + R-3-hydroxypalmitoyl-acyl-carrierprotein- ⇌ H+ + NADPH + 3-oxohexadecanoyl-acp  (cytosol)
   Genes: sequence_4_156228_157802

25. (3R)-3-Hydroxybutanoyl-[acyl-carrier protein]:NADP+ oxidoreductase (rxn05339_c0), EC 2.3.1.85, 2.3.1.86
   NADP + (R)-3-Hydroxybutanoyl-[acyl-carrier protein] ⇌ H+ + NADPH + Acetoacetyl-ACP  (cytosol)
   Genes: sequence_4_156228_157802

26. 3-oxoacyl-[acyl-carrier-protein] synthase (n-C12:1) (rxn07997_c0), EC 2.3.1.179, 2.3.1.41
   H+ + Malonyl-acyl-carrierprotein- + cis-dec-3-enoyl-[acyl-carrier protein] → CO2 + ACP + 3-oxo-cis-dodec-5-enoyl-[acyl-carrier protein]  (cytosol)
   Genes: sequence_4_154916_156139

27. 3-oxoacyl-[acyl-carrier-protein] synthase (n-C14:1) (rxn07998_c0), EC 2.3.1.179, 2.3.1.41
   H+ + Malonyl-acyl-carrierprotein- + cis-dodec-5-enoyl-[acyl-carrier protein] → CO2 + ACP + 3-oxo-cis-myristol-7-eoyl-[acyl-carrier protein]  (cytosol)
   Genes: sequence_4_154916_156139

28. 3-oxoacyl-[acyl-carrier-protein] synthase (n-C16:1) (rxn08000_c0), EC 2.3.1.179, 2.3.1.41
   H+ + Malonyl-acyl-carrierprotein- + Tetradecenoyl-ACP → CO2 + ACP + 3-oxo-cis-palm-9-eoyl-[acyl-carrier protein]  (cytosol)
   Genes: sequence_4_154916_156139

29. 3-oxoacyl-[acyl-carrier-protein] synthase (n-C18:0) (rxn08001_c0), EC 2.3.1.179, 2.3.1.41
   H+ + Malonyl-acyl-carrierprotein- + Palmitoyl-ACP → CO2 + ACP + 3-Oxooctadecanoyl-[acyl-carrier protein]  (cytosol)
   Genes: sequence_4_154916_156139

30. 3-oxoacyl-[acyl-carrier-protein] synthase (n-C18:1) (rxn08002_c0), EC 2.3.1.179, 2.3.1.41
   H+ + Malonyl-acyl-carrierprotein- + Hexadecenoyl-ACP → CO2 + ACP + 3-oxo-cis-vacc-11-enoyl-[acyl-carrier protein]  (cytosol)
   Genes: sequence_4_154916_156139

31. b-ketoacyl synthetase (Iso-C14:0) (rxn13667_c0), EC 2.3.1.179, 2.3.1.41
   12 H+ + 8 NADPH + 4 Malonyl-acyl-carrierprotein- + Iso-C6:0 ACP → 4 H2O + 4 CO2 + 8 NADP + 4 ACP + Iso-C14:0 ACP  (cytosol)
   Genes: sequence_4_154916_156139

32. b-ketoacyl synthetase (Iso-C15:0) (rxn13668_c0), EC 2.3.1.179, 2.3.1.41
   12 H+ + 8 NADPH + 4 Malonyl-acyl-carrierprotein- + Iso-C7:0 ACP → 4 H2O + 4 CO2 + 8 NADP + 4 ACP + iso-C15:0 ACP  (cytosol)
   Genes: sequence_4_154916_156139

33. b-ketoacyl synthetase (C15:0) (rxn13669_c0), EC 2.3.1.179, 2.3.1.41
   15 H+ + 10 NADPH + 5 Malonyl-acyl-carrierprotein- + Fatty Acid (n-C5:0 ACP) → 5 H2O + 5 CO2 + 10 NADP + 5 ACP + pentadecanoyl-ACP (n-C15:0ACP)  (cytosol)
   Genes: sequence_4_154916_156139

34. b-ketoacyl synthetase (Iso-C16:0) (rxn13671_c0), EC 2.3.1.179, 2.3.1.41
   15 H+ + 10 NADPH + 5 Malonyl-acyl-carrierprotein- + Iso-C6:0 ACP → 5 H2O + 5 CO2 + 10 NADP + 5 ACP + Iso-C16:0 ACP  (cytosol)
   Genes: sequence_4_154916_156139

35. b-ketoacyl synthetase (C17:0) (rxn13673_c0), EC 2.3.1.179, 2.3.1.41
   18 H+ + 12 NADPH + 6 Malonyl-acyl-carrierprotein- + Fatty Acid (n-C5:0 ACP) → 6 H2O + 6 CO2 + 12 NADP + 6 ACP + heptadecanoyl-ACP (n-C17:0ACP)  (cytosol)
   Genes: sequence_4_154916_156139

36. MALONYL-ACPDECARBOX-RXN (rxn27984_c0), EC 2.3.1.179, 2.3.1.41
   H+ + Malonyl-acyl-carrierprotein- → CO2 + Acetyl-ACP  (cytosol)
   Genes: sequence_4_154916_156139

37. Acyl-[acyl-carrier-protein]:malonyl-[acyl-carrier-protein] C-acyltransferase (decarboxylating) (rxn05347_c0), EC 2.3.1.179, 2.3.1.41
   H+ + Malonyl-acyl-carrierprotein- + Acetyl-ACP → CO2 + Acetoacetyl-ACP + ACP  (cytosol)
   Genes: sequence_4_154916_156139 or sequence_4_156228_157802